# Metabolic pathways - Aquimarina rhodophyticola (part 3 of 3)
KEGG pathway arho01100
Organism: Aquimarina rhodophyticola (Prokaryotes > Bacteria > Bacteroidota > Aquimarina)
Genes are placed on KEGG's reference pathway by orthology. The organism may not use every step.
Only part of this genome's gene assignments is listed here.

## Further reactions
  dUTP <=> dUMP. dUTP + H2O <=> dUMP + Diphosphate (R02100, EC 3.6.1.23). Catalysed by dUTP diphosphatase: dut (ACE939_12915).
  D-Fructose 6-phosphate <=> D-Glucosamine 6-phosphate. L-Glutamine + D-Fructose 6-phosphate <=> L-Glutamate + D-Glucosamine 6-phosphate (R00768, EC 2.6.1.16). Catalysed by glutamine---fructose-6-phosphate transaminase (isomerizing): glmS (ACE939_14060).
  UDP-N-acetyl-alpha-D-glucosamine <=> UDP-N-acetyl-3-(1-carboxyvinyl)-D-glucosamine. Phosphoenolpyruvate + UDP-N-acetyl-alpha-D-glucosamine <=> UDP-N-acetyl-3-(1-carboxyvinyl)-D-glucosamine + Orthophosphate (R00660, EC 2.5.1.7). Catalysed by UDP-N-acetylglucosamine 1-carboxyvinyltransferase: murA (ACE939_06385).
  2,4-Bis(acetamido)-2,4,6-trideoxy-beta-L-altropyranose <=> Pseudaminic acid. 2,4-Bis(acetamido)-2,4,6-trideoxy-beta-L-altropyranose + Phosphoenolpyruvate + H2O <=> Pseudaminic acid + Orthophosphate (R09841, EC 2.5.1.97). Catalysed by pseudaminic acid synthase: pseI (ACE939_13080).
  Indoleglycerol phosphate <=> L-Tryptophan. L-Serine + Indoleglycerol phosphate <=> L-Tryptophan + D-Glyceraldehyde 3-phosphate + H2O (R02722, EC 4.2.1.20). Catalysed by tryptophan synthase alpha chain: trpA.
  (2R)-3-Sulfolactate <=> 3-Sulfopyruvate. (2R)-3-Sulfolactate + NAD+ <=> 3-Sulfopyruvate + NADH + H+ (R07136, EC 1.1.1.37). Catalysed by malate dehydrogenase: mdh.
  D-Glucuronate <=> D-Fructuronate (R01482, EC 5.3.1.12). Catalysed by glucuronate isomerase: uxaC (ACE939_03185).
  L-Tyrosine <=> 3-(4-Hydroxyphenyl)pyruvate. L-Tyrosine + 2-Oxoglutarate <=> 3-(4-Hydroxyphenyl)pyruvate + L-Glutamate (R00734, EC 2.6.1.9). Catalysed by histidinol-phosphate aminotransferase: hisC.
  4-Fumarylacetoacetate <=> Acetoacetate + Fumarate. Acetoacetate + Fumarate <=> 4-Fumarylacetoacetate + H2O (R01364, EC 3.7.1.2). Catalysed by fumarylacetoacetase: fahA (ACE939_02695).
  D-Galacturonate <=> D-Tagaturonate (R01983, EC 5.3.1.12). Catalysed by glucuronate isomerase: uxaC.
  L-Serine <=> Pyruvate. L-Serine <=> Pyruvate + Ammonia (R00220, EC 4.3.1.19). Catalysed by threonine dehydratase: ilvA.
  8-Amino-7-(carboxyamino)nonanoate <=> Dethiobiotin. 8-Amino-7-(carboxyamino)nonanoate + ATP <=> Dethiobiotin + ADP + Orthophosphate (R12934, EC 6.3.3.3). Catalysed by dethiobiotin synthetase: bioD.
  N6-(1,2-Dicarboxyethyl)-AMP <=> AMP. N6-(1,2-Dicarboxyethyl)-AMP <=> Fumarate + AMP (R01083, EC 4.3.2.2). Catalysed by adenylosuccinate lyase: purB.
  Xanthosine 5'-phosphate <=> GMP. ATP + Xanthosine 5'-phosphate + Ammonia <=> AMP + Diphosphate + GMP (R01230, EC 6.3.5.2). Catalysed by GMP synthase (glutamine-hydrolysing): guaA (ACE939_02060).
  Xanthosine 5'-phosphate <=> GMP. ATP + Xanthosine 5'-phosphate + L-Glutamine + H2O <=> AMP + Diphosphate + GMP + L-Glutamate (R01231, EC 6.3.5.2). Catalysed by GMP synthase (glutamine-hydrolysing): guaA.
  UMP <=> UDP. ATP + UMP <=> ADP + UDP (R00158, EC 2.7.4.22). Catalysed by uridylate kinase: pyrH (ACE939_11495).
  D-Arabinose 5-phosphate <=> 3-Deoxy-D-manno-octulosonate 8-phosphate. 3-Deoxy-D-manno-octulosonate 8-phosphate + Orthophosphate <=> Phosphoenolpyruvate + D-Arabinose 5-phosphate + H2O (R03254, EC 2.5.1.55). Catalysed by 2-dehydro-3-deoxyphosphooctonate aldolase (KDO 8-P synthase): kdsA (ACE939_09885).
  Sulfate <=> Adenylyl sulfate. ATP + Sulfate <=> Diphosphate + Adenylyl sulfate (R00529, EC 2.7.7.4). Catalysed by sulfate adenylyltransferase subunit 2: cysD (ACE939_10645).
  UDP-alpha-D-galactose <=> UDP-glucose. UDP-glucose <=> UDP-alpha-D-galactose (R00291, EC 5.1.3.2). Catalysed by UDP-glucose 4-epimerase: galE (ACE939_14920).
  GMP <=> Guanosine. GMP + H2O <=> Guanosine + Orthophosphate (R01227, EC 3.1.3.5). Catalysed by 5'/3'-nucleotidase: surE.
  3-Phosphonooxypyruvate <=> O-Phospho-L-serine. O-Phospho-L-serine + 2-Oxoglutarate <=> 3-Phosphonooxypyruvate + L-Glutamate (R04173, EC 2.6.1.52). Catalysed by phosphoserine aminotransferase: serC.
  Phenylpyruvate <=> L-Phenylalanine. L-Phenylalanine + 2-Oxoglutarate <=> Phenylpyruvate + L-Glutamate (R00694, EC 2.6.1.9). Catalysed by histidinol-phosphate aminotransferase: hisC.
  2-Oxoadipate <=> Glutaryl-CoA. 2-Oxoadipate + CoA + NAD+ <=> Glutaryl-CoA + CO2 + NADH + H+ (R01933, EC 1.2.1.-). Catalysed by dihydrolipoyl dehydrogenase: lpdA; 2-oxoglutarate dehydrogenase E2 component (dihydrolipoamide succinyltransferase): ACE939_15475.
  Malonyl-[acyl-carrier protein] + Hexadecanoyl-[acp] <=> 3-Oxostearoyl-[acp]. Hexadecanoyl-[acp] + Malonyl-[acyl-carrier protein] <=> 3-Oxostearoyl-[acp] + Acyl-carrier protein + CO2 (R07762, EC 2.3.1.179, 2.3.1.41). Catalysed by 3-oxoacyl-[acyl-carrier-protein] synthase I: ACE939_04905, ACE939_05660; 3-oxoacyl-[acyl-carrier-protein] synthase II: fabF.
  Propanoyl-CoA <=> Propanoyl phosphate. Propanoyl-CoA + Orthophosphate <=> Propanoyl phosphate + CoA (R00921, EC 2.3.1.8). Catalysed by phosphate acetyltransferase: pta.
  Propanoyl-CoA <=> 2-Methylacetoacetyl-CoA. Propanoyl-CoA + Acetyl-CoA <=> CoA + 2-Methylacetoacetyl-CoA (R00927, EC 2.3.1.16). Catalysed by acetyl-CoA acyltransferase: ACE939_07835.
  L-Glutamate <=> L-Glutamine. L-Glutamine + H2O <=> L-Glutamate + Ammonia (R00256, EC 6.3.5.5). Catalysed by carbamoyl-phosphate synthase large subunit: carB; carbamoyl-phosphate synthase small subunit: carA.
  L-Glutamate <=> D-Glutamate (R00260, EC 5.1.1.3). Catalysed by glutamate racemase: murI (ACE939_11220).
  Acetate <=> Acetyl adenylate. ATP + Acetate <=> Diphosphate + Acetyl adenylate (R00316, EC 6.2.1.1). Catalysed by acetyl-CoA synthetase: acs.
  Acetyl adenylate <=> Acetyl-CoA. Acetyl adenylate + CoA <=> AMP + Acetyl-CoA (R00236, EC 6.2.1.1). Catalysed by acetyl-CoA synthetase: acs.
  Pyruvate <=> Acetyl-CoA. Pyruvate + CoA + NAD+ <=> Acetyl-CoA + CO2 + NADH + H+ (R00209, EC 1.2.1.104). Catalysed by pyruvate dehydrogenase E1 component subunit alpha: pdhA (ACE939_00035); dihydrolipoyl dehydrogenase: lpdA.
  Pyruvate <=> L-Cysteine. L-Cysteine + H2O <=> Hydrogen sulfide + Pyruvate + Ammonia (R00782, EC 4.4.1.13). Catalysed by cysteine-S-conjugate beta-lyase: ACE939_04490.
  L-Cystine <=> Thiocysteine. L-Cystine + H2O <=> Pyruvate + Ammonia + Thiocysteine (R02408, EC 4.4.1.13). Catalysed by cysteine-S-conjugate beta-lyase: ACE939_04490.
  Phosphoenolpyruvate <=> Pyruvate. Nucleoside triphosphate + Pyruvate <=> NDP + Phosphoenolpyruvate (R02320, EC 2.7.1.40). Catalysed by pyruvate kinase: pyk.
  2-Oxoglutarate <=> Succinyl-CoA. 2-Oxoglutarate + CoA + NAD+ <=> Succinyl-CoA + CO2 + NADH + H+ (R08549, EC 1.2.1.105). Catalysed by dihydrolipoyl dehydrogenase: lpdA; 2-oxoglutarate dehydrogenase E2 component (dihydrolipoamide succinyltransferase): ACE939_15475.
  Itaconate <=> Itaconyl-CoA. ATP + Itaconate + CoA <=> ADP + Orthophosphate + Itaconyl-CoA (R02404, EC 6.2.1.5). Catalysed by succinyl-CoA synthetase alpha subunit: sucD; succinyl-CoA synthetase beta subunit: sucC.
  GDP <=> GTP. GTP + Pyruvate <=> GDP + Phosphoenolpyruvate (R00430, EC 2.7.1.40). Catalysed by pyruvate kinase: pyk.
  Xanthosine 5'-phosphate <=> Xanthosine. Xanthosine 5'-phosphate + H2O <=> Xanthosine + Orthophosphate (R02719, EC 3.1.3.5). Catalysed by 5'/3'-nucleotidase: surE.
  Deoxyguanosine <=> dGMP. dGMP + H2O <=> Deoxyguanosine + Orthophosphate (R01968, EC 3.1.3.5). Catalysed by 5'/3'-nucleotidase: surE.
  Tetrahydrofolate <=> 10-Formyltetrahydrofolate. L-Methionyl-tRNA + 10-Formyltetrahydrofolate <=> Tetrahydrofolate + N-Formylmethionyl-tRNA (R03940, EC 2.1.2.9). Catalysed by methionyl-tRNA formyltransferase: fmt (ACE939_06410).
  dATP <=> dADP. dATP + Pyruvate <=> dADP + Phosphoenolpyruvate (R01138, EC 2.7.1.40). Catalysed by pyruvate kinase: pyk.
  dAMP <=> Deoxyadenosine. dAMP + H2O <=> Deoxyadenosine + Orthophosphate (R02088, EC 3.1.3.5). Catalysed by 5'/3'-nucleotidase: surE.
  Dimethylallyl diphosphate <=> tRNA containing 6-isopentenyladenosine. Dimethylallyl diphosphate + tRNA adenine <=> Diphosphate + tRNA containing 6-isopentenyladenosine (R01122, EC 2.5.1.75). Catalysed by tRNA dimethylallyltransferase: miaA (ACE939_02605).
  3-Methyl-2-oxobutanoic acid <=> [Dihydrolipoyllysine-residue (2-methylpropanoyl)transferase] S-(2-methylpropanoyl)dihydrolipoyllysine. 3-Methyl-2-oxobutanoic acid + Enzyme N6-(lipoyl)lysine <=> [Dihydrolipoyllysine-residue (2-methylpropanoyl)transferase] S-(2-methylpropanoyl)dihydrolipoyllysine + CO2 (R01701, EC 1.2.4.4). Catalysed by 2-oxoisovalerate dehydrogenase E1 component: ACE939_15490.
  2-Oxobutanoate <=> 2-(alpha-Hydroxypropyl)thiamine diphosphate. 2-Oxobutanoate + Thiamin diphosphate <=> 2-(alpha-Hydroxypropyl)thiamine diphosphate + CO2 (R10996, EC 1.2.4.4). Catalysed by 2-oxoisovalerate dehydrogenase E1 component: ACE939_15490.
  2-(alpha-Hydroxypropyl)thiamine diphosphate <=> Enzyme N6-(S-propyldihydrolipoyl)lysine. 2-(alpha-Hydroxypropyl)thiamine diphosphate + Enzyme N6-(lipoyl)lysine <=> Enzyme N6-(S-propyldihydrolipoyl)lysine + Thiamin diphosphate (R10997, EC 1.2.4.4). Catalysed by 2-oxoisovalerate dehydrogenase E1 component: ACE939_15490.
  (S)-3-Methyl-2-oxopentanoic acid <=> [Dihydrolipoyllysine-residue (2-methylpropanoyl)transferase] S-(2-methylbutanoyl)dihydrolipoyllysine. (S)-3-Methyl-2-oxopentanoic acid + Enzyme N6-(lipoyl)lysine <=> [Dihydrolipoyllysine-residue (2-methylpropanoyl)transferase] S-(2-methylbutanoyl)dihydrolipoyllysine + CO2 (R04225, EC 1.2.4.4). Catalysed by 2-oxoisovalerate dehydrogenase E1 component: ACE939_15490.
  D-Fructose 1-phosphate <=> Glycerone phosphate. D-Fructose 1-phosphate <=> Glycerone phosphate + D-Glyceraldehyde (R02568, EC 4.1.2.13). Catalysed by fructose-bisphosphate aldolase, class II: fbaA.
  CMP <=> Cytidine. CMP + H2O <=> Cytidine + Orthophosphate (R00511, EC 3.1.3.5). Catalysed by 5'/3'-nucleotidase: surE.
  CMP <=> Cytidine. ATP + Cytidine <=> ADP + CMP (R00513, EC 2.7.1.48). Catalysed by uridine kinase: udk (ACE939_08985).
  CMP <=> Cytidine. UTP + Cytidine <=> UDP + CMP (R00516). Catalysed by uridine kinase: udk.
  CMP <=> Cytidine. GTP + Cytidine <=> GDP + CMP (R00517, EC 2.7.1.48). Catalysed by uridine kinase: udk.
  CMP <=> Cytidine. dATP + Cytidine <=> dADP + CMP (R01548). Catalysed by uridine kinase: udk.
  CMP <=> Cytidine. dGTP + Cytidine <=> dGDP + CMP (R02091). Catalysed by uridine kinase: udk.
  CMP <=> Cytidine. dCTP + Cytidine <=> dCDP + CMP (R02371). Catalysed by uridine kinase: udk.
  CMP <=> Cytidine. dUTP + Cytidine <=> dUDP + CMP (R02372). Catalysed by uridine kinase: udk.
  CDP <=> CMP. ATP + CMP <=> ADP + CDP (R00512, EC 2.7.4.25). Catalysed by CMP/dCMP kinase: cmk (ACE939_06085).
  L-Serine <=> 5,10-Methylenetetrahydromethanopterin. L-Serine + 5,6,7,8-Tetrahydromethanopterin <=> 5,10-Methylenetetrahydromethanopterin + Glycine + H2O (R09099, EC 2.1.2.1). Catalysed by glycine hydroxymethyltransferase: glyA.
  Uroporphyrinogen I <=> Coproporphyrinogen I. Uroporphyrinogen I <=> Coproporphyrinogen I + 4 CO2 (R04972, EC 4.1.1.37). Catalysed by uroporphyrinogen decarboxylase: hemE.
  Heme <=> Heme O. Heme + H2O + trans,trans-Farnesyl diphosphate <=> Heme O + Diphosphate (R07411, EC 2.5.1.141). Catalysed by heme o synthase: cyoE (ACE939_11310).
  Hydroxyproline <=> L-1-Pyrroline-3-hydroxy-5-carboxylate. Hydroxyproline + NAD+ <=> L-1-Pyrroline-3-hydroxy-5-carboxylate + NADH + H+ (R03291, EC 1.5.1.2). Catalysed by pyrroline-5-carboxylate reductase: proC.
  Hydroxyproline <=> L-1-Pyrroline-3-hydroxy-5-carboxylate. Hydroxyproline + NADP+ <=> L-1-Pyrroline-3-hydroxy-5-carboxylate + NADPH + H+ (R03293, EC 1.5.1.2). Catalysed by pyrroline-5-carboxylate reductase: proC.
  UMP <=> Uridine. UMP + H2O <=> Uridine + Orthophosphate (R00963, EC 3.1.3.5). Catalysed by 5'/3'-nucleotidase: surE.
  UMP <=> Uracil. UMP + Diphosphate <=> Uracil + 5-Phospho-alpha-D-ribose 1-diphosphate (R00966, EC 2.4.2.9). Catalysed by uracil phosphoribosyltransferase: upp (ACE939_14340).
  UMP <=> Uridine. UTP + Uridine <=> UDP + UMP (R00967). Catalysed by uridine kinase: udk.
  UMP <=> Uridine. GTP + Uridine <=> GDP + UMP (R00968, EC 2.7.1.48). Catalysed by uridine kinase: udk.
  UMP <=> Uridine. ITP + Uridine <=> IDP + UMP (R00970). Catalysed by uridine kinase: udk.
  UMP <=> Uridine. dGTP + Uridine <=> dGDP + UMP (R01880). Catalysed by uridine kinase: udk.
  UMP <=> Uridine. dTTP + Uridine <=> dTDP + UMP (R02097). Catalysed by uridine kinase: udk.
  UMP <=> Uridine. dCTP + Uridine <=> dCDP + UMP (R02327). Catalysed by uridine kinase: udk.
  UMP <=> Uridine. dUTP + Uridine <=> dUDP + UMP (R02332). Catalysed by uridine kinase: udk.
  meso-2,6-Diaminoheptanedioate <=> UDP-N-acetylmuramoyl-L-alanyl-gamma-D-glutamyl-meso-2,6-diaminopimelate. ATP + UDP-N-acetylmuramoyl-L-alanyl-D-glutamate + meso-2,6-Diaminoheptanedioate <=> ADP + Orthophosphate + UDP-N-acetylmuramoyl-L-alanyl-gamma-D-glutamyl-meso-2,6-diaminopimelate (R02788, EC 6.3.2.13). Catalysed by UDP-N-acetylmuramoyl-L-alanyl-D-glutamate--2,6-diaminopimelate ligase: ACE939_10420.
  UDP-N-acetylmuramoyl-L-alanyl-gamma-D-glutamyl-meso-2,6-diaminopimelate <=> UDP-N-acetylmuramoyl-L-alanyl-D-glutamyl-6-carboxy-L-lysyl-D-alanyl-D-alanine. ATP + UDP-N-acetylmuramoyl-L-alanyl-gamma-D-glutamyl-meso-2,6-diaminopimelate + D-Alanyl-D-alanine <=> ADP + Orthophosphate + UDP-N-acetylmuramoyl-L-alanyl-D-glutamyl-6-carboxy-L-lysyl-D-alanyl-D-alanine (R04617, EC 6.3.2.10). Catalysed by UDP-N-acetylmuramoyl-tripeptide--D-alanyl-D-alanine ligase: murF (ACE939_00015).
  UDP-N-acetylmuramoyl-L-alanyl-D-glutamyl-6-carboxy-L-lysyl-D-alanyl-D-alanine <=> Undecaprenyl-diphospho-N-acetylmuramoyl-L-alanyl-D-glutamyl-meso-2,6-diaminopimeloyl-D-alanyl-D-alanine. UDP-N-acetylmuramoyl-L-alanyl-D-glutamyl-6-carboxy-L-lysyl-D-alanyl-D-alanine + di-trans,poly-cis-Undecaprenyl phosphate <=> UMP + Undecaprenyl-diphospho-N-acetylmuramoyl-L-alanyl-D-glutamyl-meso-2,6-diaminopimeloyl-D-alanyl-D-alanine (R05630, EC 2.7.8.13). Catalysed by phospho-N-acetylmuramoyl-pentapeptide-transferase: mraY (ACE939_10415).
  Undecaprenyl-diphospho-N-acetylmuramoyl-L-alanyl-D-glutamyl-meso-2,6-diaminopimeloyl-D-alanyl-D-alanine <=> Undecaprenyl-diphospho-N-acetylmuramoyl-(N-acetylglucosamine)-L-alanyl-D-glutamyl-meso-2,6-diaminopimeloyl-D-alanyl-D-alanine. Undecaprenyl-diphospho-N-acetylmuramoyl-L-alanyl-D-glutamyl-meso-2,6-diaminopimeloyl-D-alanyl-D-alanine + UDP-N-acetyl-alpha-D-glucosamine <=> Undecaprenyl-diphospho-N-acetylmuramoyl-(N-acetylglucosamine)-L-alanyl-D-glutamyl-meso-2,6-diaminopimeloyl-D-alanyl-D-alanine + UDP (R05032, EC 2.4.1.227). Catalysed by UDP-N-acetylglucosamine--N-acetylmuramyl-(pentapeptide) pyrophosphoryl-undecaprenol N-acetylglucosamine transferase: murG (ACE939_10400).
  Cellulose <=> Cellodextrin. Cellulose + H2O <=> Cellulose + Cellodextrin (R11307, EC 3.2.1.4). Catalysed by endoglucanase: ACE939_05495.
  Cellodextrin <=> Cellobiose (R11308, EC 3.2.1.4). Catalysed by endoglucanase: ACE939_05495.
  L-Formylkynurenine <=> Formylanthranilate. L-Formylkynurenine + H2O <=> Formylanthranilate + L-Alanine (R03936, EC 3.7.1.3). Catalysed by kynureninase: kynU.
  Anthranilate <=> L-Kynurenine. L-Kynurenine + H2O <=> Anthranilate + L-Alanine (R00987, EC 3.7.1.3). Catalysed by kynureninase: kynU.
  Nicotinate D-ribonucleotide <=> Nicotinate D-ribonucleoside. Nicotinate D-ribonucleotide + H2O <=> Nicotinate D-ribonucleoside + Orthophosphate (R03346, EC 3.1.3.5). Catalysed by 5'/3'-nucleotidase: surE.
  dGDP <=> dGTP. dGTP + Pyruvate <=> dGDP + Phosphoenolpyruvate (R01858, EC 2.7.1.40). Catalysed by pyruvate kinase: pyk.
  dCDP <=> dCMP. ATP + dCMP <=> ADP + dCDP (R01665, EC 2.7.4.25). Catalysed by CMP/dCMP kinase: cmk.
  Links Enzyme N6-(lipoyl)lysine + 4-Methyl-2-oxopentanoate and [Dihydrolipoyllysine-residue (2-methylpropanoyl)transferase] S-(3-methylbutanoyl)dihydrolipoyllysine. 4-Methyl-2-oxopentanoate + Enzyme N6-(lipoyl)lysine <=> [Dihydrolipoyllysine-residue (2-methylpropanoyl)transferase] S-(3-methylbutanoyl)dihydrolipoyllysine + CO2 (R01702, EC 1.2.4.4). Catalysed by 2-oxoisovalerate dehydrogenase E1 component: ACE939_15490.
  L-Alanine <=> D-Alanine (R00401, EC 5.1.1.1). Catalysed by alanine racemase: alr (ACE939_13735).
  Indole <=> L-Tryptophan. L-Serine + Indole <=> L-Tryptophan + H2O (R00674, EC 4.2.1.20). Catalysed by tryptophan synthase alpha chain: trpA.
  Thymidine <=> dTMP. dTMP + H2O <=> Thymidine + Orthophosphate (R01569, EC 3.1.3.5). Catalysed by 5'/3'-nucleotidase: surE.
  7,8-Diaminononanoate <=> 8-Amino-7-(carboxyamino)nonanoate. 7,8-Diaminononanoate + CO2 <=> 8-Amino-7-(carboxyamino)nonanoate (R12933, EC 6.3.3.3). Catalysed by dethiobiotin synthetase: bioD.
  3-Hydroxypimeloyl-CoA <=> 3-Oxopimeloyl-CoA. 3-Hydroxypimeloyl-CoA + NAD+ <=> 3-Oxopimeloyl-CoA + NADH + H+ (R05305, EC 1.1.1.35). Catalysed by 3-hydroxyacyl-CoA dehydrogenase: ACE939_07825.
  3-Oxopimeloyl-CoA <=> Glutaryl-CoA. 3-Oxopimeloyl-CoA + CoA <=> Glutaryl-CoA + Acetyl-CoA (R05586, EC 2.3.1.16). Catalysed by acetyl-CoA acyltransferase: ACE939_07835.
  O-Acetyl-L-serine <=> S-Sulfo-L-cysteine. O-Acetyl-L-serine + Thiosulfate <=> S-Sulfo-L-cysteine + Acetate (R03132, EC 2.5.1.144). Catalysed by S-sulfo-L-cysteine synthase (O-acetyl-L-serine-dependent): cysM (ACE939_06050).
  Reduced FMN <=> Dimethylbenzimidazole. Reduced FMN + Oxygen <=> Dimethylbenzimidazole + D-Erythrose 4-phosphate + H2O (R09083, EC 1.13.11.79). Catalysed by 5,6-dimethylbenzimidazole synthase: bluB (ACE939_03335).
  Propanoate <=> Propanoyl-CoA. ATP + Propanoate + CoA <=> AMP + Diphosphate + Propanoyl-CoA (R00925, EC 6.2.1.1). Catalysed by acetyl-CoA synthetase: acs.
  D-Tagatose 6-phosphate <=> D-Tagatose 1,6-bisphosphate. D-Tagatose 6-phosphate + ATP <=> D-Tagatose 1,6-bisphosphate + ADP (R03236, EC 2.7.1.11). Catalysed by 6-phosphofructokinase 1: pfkA.
  D-Tagatose 6-phosphate <=> D-Tagatose 1,6-bisphosphate. CTP + D-Tagatose 6-phosphate <=> CDP + D-Tagatose 1,6-bisphosphate (R03237, EC 2.7.1.11). Catalysed by 6-phosphofructokinase 1: pfkA.
  D-Tagatose 6-phosphate <=> D-Tagatose 1,6-bisphosphate. UTP + D-Tagatose 6-phosphate <=> UDP + D-Tagatose 1,6-bisphosphate (R03238, EC 2.7.1.11). Catalysed by 6-phosphofructokinase 1: pfkA.
  D-Tagatose 6-phosphate <=> D-Tagatose 1,6-bisphosphate. ITP + D-Tagatose 6-phosphate <=> IDP + D-Tagatose 1,6-bisphosphate (R03239, EC 2.7.1.11). Catalysed by 6-phosphofructokinase 1: pfkA.
  N-Acetyl-D-glucosamine 6-phosphate <=> N-Acetylmuramic acid 6-phosphate. (R)-Lactate + N-Acetyl-D-glucosamine 6-phosphate <=> N-Acetylmuramic acid 6-phosphate + H2O (R08555, EC 4.2.1.126). Catalysed by N-acetylmuramic acid 6-phosphate etherase: murQ (ACE939_02405).
  Cardiolipin <=> Phosphatidylglycerol. 2 Phosphatidylglycerol <=> Cardiolipin + Glycerol (R07390, EC 2.7.8.-). Catalysed by cardiolipin synthase A/B: cls (ACE939_04760), cls (ACE939_07725).
  D-Glucose 6-phosphate <=> D-Fructose 6-phosphate (R00771, EC 5.3.1.9). Catalysed by glucose-6-phosphate isomerase: pgi.
  Glutathione <=> Cys-Gly. Glutathione + H2O <=> Cys-Gly + L-Glutamate (R00494, EC 3.4.19.13). Catalysed by gamma-glutamyltranspeptidase / glutathione hydrolase: ggt (ACE939_08065).
  Glutathione <=> (5-L-Glutamyl)-L-amino acid. Glutathione + L-Amino acid <=> Cys-Gly + (5-L-Glutamyl)-L-amino acid (R01262, EC 2.3.2.2). Catalysed by gamma-glutamyltranspeptidase / glutathione hydrolase: ggt.
  R-S-Glutathione <=> R-S-Cysteinylglycine. R-S-Glutathione + H2O <=> R-S-Cysteinylglycine + L-Glutamate (R03916, EC 2.3.2.2). Catalysed by gamma-glutamyltranspeptidase / glutathione hydrolase: ggt.
  L-Asparagine <=> L-Aspartate. ATP + L-Aspartate + L-Glutamine + H2O <=> AMP + Diphosphate + L-Asparagine + L-Glutamate (R00578, EC 6.3.5.4). Catalysed by asparagine synthase (glutamine-hydrolysing): asnB (ACE939_09920).
  Deoxycytidine <=> dCMP. dCMP + H2O <=> Deoxycytidine + Orthophosphate (R01664, EC 3.1.3.5). Catalysed by 5'/3'-nucleotidase: surE.
  Nicotinamide-beta-riboside <=> Nicotinamide D-ribonucleotide. Nicotinamide D-ribonucleotide + H2O <=> Nicotinamide-beta-riboside + Orthophosphate (R02323, EC 3.1.3.5). Catalysed by 5'/3'-nucleotidase: surE.
  Nicotinamide D-ribonucleotide <=> NAD+. ATP + Nicotinamide D-ribonucleotide <=> Diphosphate + NAD+ (R00137, EC 2.7.7.18). Catalysed by nicotinate-nucleotide adenylyltransferase: nadD.
  Deoxyuridine <=> dUMP. dUMP + H2O <=> Deoxyuridine + Orthophosphate (R02102, EC 3.1.3.5). Catalysed by 5'/3'-nucleotidase: surE.
  beta-D-Fructose 6-phosphate <=> alpha-D-Glucose 6-phosphate. alpha-D-Glucose 6-phosphate <=> beta-D-Fructose 6-phosphate (R02740, EC 5.3.1.9). Catalysed by glucose-6-phosphate isomerase: pgi.
  UDP-N-acetylmuramoyl-L-alanine <=> UDP-N-acetylmuramoyl-L-alanyl-D-glutamate. ATP + UDP-N-acetylmuramoyl-L-alanine + D-Glutamate <=> ADP + Orthophosphate + UDP-N-acetylmuramoyl-L-alanyl-D-glutamate (R02783, EC 6.3.2.9). Catalysed by UDP-N-acetylmuramoylalanine--D-glutamate ligase: murD (ACE939_10410).
  UDP-N-acetylmuramoyl-L-alanyl-gamma-D-glutamyl-L-lysine <=> UDPMurNAc(oyl-L-Ala-D-gamma-Glu-L-Lys-D-Ala-D-Ala). ATP + UDP-N-acetylmuramoyl-L-alanyl-gamma-D-glutamyl-L-lysine + D-Alanyl-D-alanine <=> ADP + Orthophosphate + UDPMurNAc(oyl-L-Ala-D-gamma-Glu-L-Lys-D-Ala-D-Ala) (R04573, EC 6.3.2.10). Catalysed by UDP-N-acetylmuramoyl-tripeptide--D-alanyl-D-alanine ligase: murF.
  UDPMurNAc(oyl-L-Ala-D-gamma-Glu-L-Lys-D-Ala-D-Ala) <=> MurAc(oyl-L-Ala-D-gamma-Glu-L-Lys-D-Ala-D-Ala)-diphospho-undecaprenol. UDPMurNAc(oyl-L-Ala-D-gamma-Glu-L-Lys-D-Ala-D-Ala) + di-trans,poly-cis-Undecaprenyl phosphate <=> UMP + MurAc(oyl-L-Ala-D-gamma-Glu-L-Lys-D-Ala-D-Ala)-diphospho-undecaprenol (R05629, EC 2.7.8.13). Catalysed by phospho-N-acetylmuramoyl-pentapeptide-transferase: mraY.
  MurAc(oyl-L-Ala-D-gamma-Glu-L-Lys-D-Ala-D-Ala)-diphospho-undecaprenol <=> Undecaprenyl-diphospho-N-acetylmuramoyl-(N-acetylglucosamine)-L-alanyl-gamma-D-glutamyl-L-lysyl-D-alanyl-D-alanine. MurAc(oyl-L-Ala-D-gamma-Glu-L-Lys-D-Ala-D-Ala)-diphospho-undecaprenol + UDP-N-acetyl-alpha-D-glucosamine <=> Undecaprenyl-diphospho-N-acetylmuramoyl-(N-acetylglucosamine)-L-alanyl-gamma-D-glutamyl-L-lysyl-D-alanyl-D-alanine + UDP (R05662, EC 2.4.1.227). Catalysed by UDP-N-acetylglucosamine--N-acetylmuramyl-(pentapeptide) pyrophosphoryl-undecaprenol N-acetylglucosamine transferase: murG.
  3'-AMP <=> Adenosine. 3'-AMP + H2O <=> Adenosine + Orthophosphate (R01562, EC 3.1.3.6). Catalysed by 5'/3'-nucleotidase: surE.
  3'-UMP <=> Uridine. 3'-UMP + H2O <=> Uridine + Orthophosphate (R01877, EC 3.1.3.6). Catalysed by 5'/3'-nucleotidase: surE.
  Carbamate <=> Carbamoyl phosphate. ATP + Carbamate <=> ADP + Carbamoyl phosphate (R01395, EC 6.3.5.5). Catalysed by carbamoyl-phosphate synthase large subunit: carB; carbamoyl-phosphate synthase small subunit: carA.
  D-Allose 6-phosphate <=> D-Allulose 6-phosphate (R09030, EC 5.3.1.6). Catalysed by ribose 5-phosphate isomerase B: rpiB.
  3'-CMP <=> Cytidine. 3'-CMP + H2O <=> Cytidine + Orthophosphate (R02370, EC 3.1.3.6). Catalysed by 5'/3'-nucleotidase: surE.
  L-Selenocystathionine <=> Selenohomocysteine. L-Selenocystathionine + H2O <=> Selenohomocysteine + Ammonia + Pyruvate (R04941, EC 4.4.1.13). Catalysed by cysteine-S-conjugate beta-lyase: ACE939_04490.
  Selenohomocysteine <=> L-Selenomethionine. Selenohomocysteine + 5-Methyltetrahydropteroyltri-L-glutamate <=> L-Selenomethionine + Tetrahydropteroyltri-L-glutamate (R09365, EC 2.1.1.13). Catalysed by 5-methyltetrahydrofolate--homocysteine methyltransferase: metH.
  Guanosine 3'-phosphate <=> Guanosine. Guanosine 3'-phosphate + H2O <=> Guanosine + Orthophosphate (R02148, EC 3.1.3.6). Catalysed by 5'/3'-nucleotidase: surE.
  Acyl-[acyl-carrier protein] + Malonyl-[acyl-carrier protein] <=> 3-Oxoacyl-[acyl-carrier protein] + CO2 + Acyl-carrier protein (R02768, EC 2.3.1.179, 2.3.1.41). Catalysed by 3-oxoacyl-[acyl-carrier-protein] synthase I: ACE939_04905, ACE939_05660; 3-oxoacyl-[acyl-carrier-protein] synthase II: fabF.

## Other genes on the map
  atpB (ACE939_12980): F-type H+-transporting ATPase subunit a [K02108]
  atpE (ACE939_12975): F-type H+-transporting ATPase subunit c [K02110]
  atpA (ACE939_12960): F-type H+/Na+-transporting ATPase subunit alpha [K02111; EC 7.1.2.2, 7.2.2.1]
  atpD (ACE939_14070): F-type H+/Na+-transporting ATPase subunit beta [K02112; EC 7.1.2.2, 7.2.2.1]
  atpH (ACE939_12965): F-type H+-transporting ATPase subunit delta [K02113]
  atpG (ACE939_12955): F-type H+-transporting ATPase subunit gamma [K02115]
  mrdA (ACE939_11640): penicillin-binding protein 2 [K05515; EC 3.4.16.4]

## Modules complete in this genome
  Lysine biosynthesis, DAP aminotransferase pathway, aspartate => lysine (M00527)
  Valine/isoleucine biosynthesis, pyruvate => valine / 2-oxobutanoate => isoleucine (M00019)
  Tryptophan biosynthesis, chorismate => tryptophan (M00023)
  Histidine biosynthesis, PRPP => histidine (M00026)
  De novo purine biosynthesis, PRPP + glutamine => IMP (M00048)
  Adenine ribonucleotide biosynthesis, IMP => ADP,ATP (M00049)
  Citrate cycle, first carbon oxidation, oxaloacetate => 2-oxoglutarate (M00010)
  Citrate cycle, second carbon oxidation, 2-oxoglutarate => oxaloacetate (M00011)
  Glyoxylate cycle (M00012)
  Glycolysis, core module involving three-carbon compounds (M00002)
  Gluconeogenesis, oxaloacetate => fructose-6P (M00003)
  Pentose phosphate pathway, non-oxidative phase, fructose-6P => ribose-5P (M00007)
  Coenzyme A biosynthesis, pantothenate => CoA (M00120)
  Heme biosynthesis, plants and bacteria, glutamate => heme (M00121)
  Cobalamin biosynthesis, cobyrinate a,c-diamide => cobalamin (M00122)
  Biotin biosynthesis, pimeloyl-ACP/CoA => biotin (M00123)
  Isoleucine biosynthesis, threonine => 2-oxobutanoate => isoleucine (M00570)
  F-type ATPase, prokaryotes and chloroplasts (M00157)
  Phosphate acetyltransferase-acetate kinase pathway, acetyl-CoA => acetate (M00579)
  Leucine biosynthesis, 2-oxoisovalerate => 2-oxoisocaproate (M00432)
  Fatty acid biosynthesis, elongation (M00083)
  Lipoic acid biosynthesis, plants and bacteria, octanoyl-ACP => dihydrolipoyl-E2/H (M00881)
  GDP-Man biosynthesis, Fru-6P => GDP-Man (M01000)
